Histidine metabolism in an organism or community that the file does not name
Subsystem of 24_shewanella_putrefaciens_gca_900636855 (hariszaf/metabolic_toy_model), a genome-scale metabolic model of an organism or community that the file does not name. It holds 15 reactions and 14 genes.
The model file names no subsystems; reactions are grouped by the subsystem or pathway that their identifiers have in BiGG, VMH, KEGG or MetaCyc, so a group may be only a fragment of its pathway.

- 2-Oxoglutarate + L-histidinol-phosphate <=> L-Glutamate + imidazole acetol-phosphate in the cytosol. 5-Amino-2-oxopentanoate:2-oxoglutarate aminotransferase (EC 2.6.1.9), encoded by ENSB:9hCshNkGezPQ5X_.
- L-Glutamate + Formamide => H2O + N-Formimino-L-glutamate in the cytosol. N-Formimino-L-glutamate formiminohydrolase (EC 3.5.3.8), encoded by ENSB:7zil3N7ZNQZvsh4.
- ATP + PRPP => PPi + H+ + Phosphoribosyl-ATP in the cytosol. 1-(5-phospho-D-ribosyl)-ATP:diphosphate phospho-alpha-D-ribosyl-transferase (EC 2.4.2.17), encoded by ENSB:uNzrrDaoFbADJDi.
- H2O + Phosphoribosyl-ATP => PPi + 2 H+ + Phosphoribosyl-AMP in the cytosol. Phosphoribosyl-ATP pyrophosphohydrolase (EC 3.6.1.31), encoded by ENSB:2p19pp5-xlICOMH.
- H2O + Phosphoribosyl-AMP <=> phosphoribosylformiminoaicar-phosphate in the cytosol. 1-(5-phospho-D-ribosyl)-AMP 1,6-hydrolase (EC 3.5.4.19), encoded by ENSB:2p19pp5-xlICOMH.
- H+ + phosphoribosylformiminoaicar-phosphate <=> phosphoribulosylformimino-AICAR-phosphate in the cytosol. N-(5'-Phospho-D-ribosylformimino)-5-amino-1- (5''-phospho-D-ribosyl)-4-imidazolecarboxamide ketol-isomerase (EC 5.3.1.16), encoded by ENSB:Y7_GrBoPCNt8Q9_.
- L-Glutamine + phosphoribulosylformimino-AICAR-phosphate => L-Glutamate + 2 H+ + D-erythro-imidazol-glycerol-phosphate + AICAR in the cytosol. Imidazole-glycerol-3-phosphate synthase (EC 2.4.2.-, 4.1.3.-, 4.3.2.10), encoded by ENSB:2aCmwdV96WfH-Li or ENSB:RF1WIugeP30cX9N.
- D-erythro-imidazol-glycerol-phosphate => H2O + imidazole acetol-phosphate in the cytosol. D-erythro-1-(Imidazol-4-yl)glycerol 3-phosphate hydro-lyase (EC 4.2.1.19), encoded by ENSB:1EKOv7WRN3jQWDe.
- H2O + L-histidinol-phosphate => Phosphate + L-Histidinol in the cytosol. L-Histidinol-phosphate phosphohydrolase (EC 3.1.3.15), encoded by ENSB:1EKOv7WRN3jQWDe.
- NAD + L-Histidinol <=> NADH + H+ + L-Histidinal in the cytosol. L-Histidinol:NAD+ oxidoreductase (EC 1.1.1.23), encoded by ENSB:VylpXkwCN_ILsqX.
- H2O + NAD + L-Histidinal => NADH + 2 H+ + L-Histidine in the cytosol. L-Histidinal:NAD+ oxidoreductase (EC 1.1.1.23), encoded by ENSB:VylpXkwCN_ILsqX.
- L-Histidine => NH3 + Urocanate in the cytosol. L-histidine ammonia-lyase (urocanate-forming) (EC 4.3.1.3), encoded by ENSB:UlkG2KvbtfA-Z0P.
- H+ + 4-Imidazolone-5-propanoate <=> H2O + Urocanate in the cytosol. 4,5-Dihydro-4-oxo-5-imidazolepropanoate hydro-lyase (EC 4.2.1.49), encoded by ENSB:N4uy2bPWOTWAVXX.
- H2O + H+ + 4-Imidazolone-5-propanoate => N-Formimino-L-glutamate in the cytosol. 4-imidazolone-5-propanoate amidohydrolase (EC 3.5.2.7), encoded by ENSB:u02GS2IourraHNC.
- H2O + NAD + Imidazole acetaldehyde => NADH + 2 H+ + 4-Imidazoleacetate in the cytosol. Imidazole acetaldehyde:NAD+ oxidoreductase (EC 1.2.1.3), encoded by ENSB:ICDQJZCGa5r_llI or ENSB:XIfP8BkF_zxiplP.

Genes: ENSB:9hCshNkGezPQ5X_, ENSB:UlkG2KvbtfA-Z0P, ENSB:uNzrrDaoFbADJDi, ENSB:1EKOv7WRN3jQWDe, ENSB:VylpXkwCN_ILsqX, ENSB:2p19pp5-xlICOMH, ENSB:Y7_GrBoPCNt8Q9_, ENSB:u02GS2IourraHNC, ENSB:2aCmwdV96WfH-Li, ENSB:RF1WIugeP30cX9N, ENSB:ICDQJZCGa5r_llI, ENSB:XIfP8BkF_zxiplP, ENSB:7zil3N7ZNQZvsh4, ENSB:N4uy2bPWOTWAVXX